De Novo Triacylglycerol Biosynthesis TG(i-24:0/i-18:0/13:0) (SMP0043149, PW044053)

Organism: Homo sapiens
Category: Metabolic

Summary
A triglyceride (TG, triacylglycerol, TAG, or triacylglyceride) is an ester derived from glycerol and three fatty acids. Triglycerides are the main constituents of body fat in humans and other animals, as well as vegetable fat. They are also present in the blood to enable the bidirectional transference of adipose fat and blood glucose from the liver, and are a major component of human skin oils. (Wikipedia) De novo biosynthesis of triglycerides is also known as the phosphatidic acid pathway, and it is mainly associated with the liver and adipose tissue. All membrane-localized enzymes are coloured dark green in the image. First, dihydroxyacetone phosphate (or glycerone phosphate) from glycolysis is used by the cytosolic enzyme glycerol-3-phosphate dehydrogenase [NAD(+)] to synthesize sn-glycerol 3-phosphate. Second, the mitochondrial outer membrane enzyme glycerol-3-phosphate acyltransferase esterifies an acyl-group to the sn-1 position of sn-glycerol 3-phosphate to form 1-acyl-sn-glycerol 3-phosphate (lysophosphatidic acid or LPA). The next three steps are localized to the endoplasmic reticulum membrane. The enzyme 1-acyl-sn-glycerol-3-phosphate acyltransferase converts LPA into phosphatidic acid (1,2-diacyl-sn-glycerol 3-phosphate) by esterifying an acyl-group to the sn-2 position of the glycerol backbone. Next, magnesium-dependent phosphatidate phosphatase catalyzes the conversion of phosphatidic acid into diacylglycerol. Last, the enzyme diacylglycerol O-acyltransferase synthesizes triacylglycerol from diacylglycerol and a fatty acyl-CoA.

Proteins
Glycerol-3-phosphate acyltransferase 1, mitochondrial (GPAM, Q9HCL2); Glycerol-3-phosphate dehydrogenase [NAD(+)], cytoplasmic (GPD1, P21695); 1-acyl-sn-glycerol-3-phosphate acyltransferase alpha (AGPAT1, Q99943); Diacylglycerol O-acyltransferase 1 (DGAT1, O75907); Phosphatidate phosphatase LPIN1 (LPIN1, Q14693)

Metabolites
Coenzyme A; DG(i-24:0/i-18:0/0:0); Dihydroxyacetone phosphate; Glycerol 3-phosphate; Hydrogen Ion; Isooctadecanoyl-CoA; Isotetracosanoyl-CoA; LPA(i-24:0/0:0); NAD; NADH; PA(i-24:0/i-18:0); Phosphate; TG(i-24:0/i-18:0/13:0); Tridecanoyl-CoA; Water

Steps
1. NADH + Dihydroxyacetone phosphate + Hydrogen Ion => NAD + Glycerol 3-phosphate; catalysed by Glycerol-3-phosphate dehydrogenase [NAD(+)], cytoplasmic (GPD1)
2. Isotetracosanoyl-CoA + Glycerol 3-phosphate => Coenzyme A + LPA(i-24:0/0:0); catalysed by Glycerol-3-phosphate acyltransferase 1, mitochondrial (GPAM)
3. Isooctadecanoyl-CoA + LPA(i-24:0/0:0) => Coenzyme A + PA(i-24:0/i-18:0); catalysed by 1-acyl-sn-glycerol-3-phosphate acyltransferase alpha (AGPAT1)
4. Water + PA(i-24:0/i-18:0) => DG(i-24:0/i-18:0/0:0) + Phosphate; catalysed by Phosphatidate phosphatase LPIN1 (LPIN1)
5. DG(i-24:0/i-18:0/0:0) + Tridecanoyl-CoA => TG(i-24:0/i-18:0/13:0) + Coenzyme A; catalysed by Diacylglycerol O-acyltransferase 1 (DGAT1)

Linked pathways
Glycolysis via Dihydroxyacetone phosphate

References
PMID 18238778, PMID 21873652, PMID 16214399, PMID 8944226, PMID 24549054, PMID 7772607, PMID 14702039, PMID 17974005